blankName (saracardoso/Metabolic_Models): Transport reactions (part 8 of 21)
Organism: Homo sapiens
4034 reactions and 586 genes.

reaction | equation | compartment | EC | gene rule | PMID
MAR02471: Utilized Transport | L-carnitine [endoplasmic reticulum] + linoleate [cytosol] → L-carnitine [cytosol] + linoleate [endoplasmic reticulum] | several | - | - | 17466261 Closed in the default model.
MAR02476: Utilized Transport | L-carnitine [endoplasmic reticulum] + palmitolate [cytosol] → L-carnitine [cytosol] + palmitolate [endoplasmic reticulum] | several | - | - | 17466261 Closed in the default model.
MAR00351 | ATP [cytosol] + H2O [cytosol] + linolenate [cytosol] → ADP [cytosol] + H+ [cytosol] + linolenate [extracellular] + Pi [cytosol] | several | - | ABCA1 | 16858612 Closed in the default model.
MAR00348 | linolenate [extracellular] → linolenate [cytosol] | several | - | SLC27A6 or FABP3 or SLC27A1 or CD36 or SLC27A3 or FABP2 or FABP1 or FABP7 or FABP5 or SLC27A4 or FABP6 or FABP4 or FABP12 or FABP9 | 12883891, 12856180, 11023036, 1554704, 18021224, 4553030, 793184, 8725559, 8781017, 12739169
MAR01435: Palmitate Er Export | palmitate [endoplasmic reticulum] → palmitate [cytosol] | several | - | - | - Closed in the default model.
MAR00224 | ATP [cytosol] + H2O [cytosol] + palmitate [cytosol] → ADP [cytosol] + H+ [cytosol] + palmitate [extracellular] + Pi [cytosol] | several | - | ABCA1 | 16858612
MAR00216 | palmitate [extracellular] → palmitate [cytosol] | several | - | SLC27A6 or FABP3 or SLC27A1 or CD36 or SLC27A3 or FABP2 or FABP1 or FABP7 or FABP5 or SLC27A4 or FABP6 or FABP4 or FABP12 or FABP9 | 12883891, 12856180, 11023036, 1554704, 18021224, 4553030, 793184, 8725559, 8781017, 12739169 Closed in the default model.
MAR02425: ATP-Binding Cassette (ABC) Tcdb:3.A.1.203.3 | ATP [cytosol] + H2O [cytosol] + palmitate [cytosol] → ADP [cytosol] + H+ [cytosol] + palmitate [peroxisome] + Pi [cytosol] | several | - | ABCD1 | 18619829 Closed in the default model.
MAR09678 | palmitate [peroxisome] → palmitate [cytosol] | several | - | - | - Closed in the default model.
MAR08939 | Na+ [extracellular] + palmitate [extracellular] → Na+ [cytosol] + palmitate [cytosol] | several | 6.2.1.- | SLC27A6 or SLC27A1 or SLC27A3 or SLC27A4 | - Closed in the default model.
MAR07157: Transport of Hexadecanoate | ATP [cytosol] + CoA [cytosol] + palmitate [extracellular] → AMP [cytosol] + palmitoyl-CoA [cytosol] + PPi [cytosol] | several | - | SLC27A4 | 10518211, 20086080, 12856180, 26635907 Closed in the default model.
MAR03011 | ATP [cytosol] + H2O [cytosol] + palmitoyl-CoA [cytosol] → ADP [cytosol] + H+ [cytosol] + palmitoyl-CoA [peroxisome] + Pi [cytosol] | several | - | IDH3G or PDZD4 or ABCD1 or SLC6A8 or PNCK or DUSP9 or SSR4 or SRPK3 or BCAP31 or PLXNB3 or L1CAM | 18619829 Closed in the default model.
MAR01633: Fatty Acid Intracellular Transport | palmitoyl-CoA [cytosol] → palmitoyl-CoA [peroxisome] | several | - | - | - Closed in the default model.
MAR07190: Transport of Palmitoyl Coenzyme A | 2 palmitoyl-CoA [cytosol] ⇌ 2 palmitoyl-CoA [endoplasmic reticulum] | several | - | FABP1 | 9555061, 18511927, 9054409, 9082452, 19019918
MAR07155: Transport of Octadecenoyl Coeznyme A into the Enterocytes | 2 oleate [cytosol] ⇌ 2 oleate [endoplasmic reticulum] | several | - | FABP1 | 9555061, 18511927, 9054409, 9082452, 19019918
MAR00225 | palmitolate [extracellular] → palmitolate [cytosol] | several | - | SLC27A6 or FABP3 or SLC27A1 or CD36 or SLC27A3 or FABP2 or FABP1 or FABP7 or FABP5 or SLC27A4 or FABP6 or FABP4 or FABP12 or FABP9 | 12856180, 12883891, 11023036, 1554704, 18021224, 4553030, 793184, 8725559, 8781017, 12739169 Closed in the default model.
MAR00231 | ATP [cytosol] + H2O [cytosol] + palmitolate [cytosol] → ADP [cytosol] + H+ [cytosol] + palmitolate [extracellular] + Pi [cytosol] | several | - | ABCA1 | 16858612 Closed in the default model.
MAR06270 | prostaglandin F1alpha [cytosol] → prostaglandin F1alpha [extracellular] | several | - | SLC22A10 | 12883891, 12856180, 11023036, 1554704, 18021224, 4553030, 793184, 8725559, 8781017, 12739169 Closed in the default model.
MAR06196 | glutathionyl-leukotriene C4 [cytosol] + HCO3- [cytosol] + prostaglandin F1alpha [extracellular] → glutathionyl-leukotriene C4 [extracellular] + HCO3- [extracellular] + prostaglandin F1alpha [cytosol] | several | - | SLCO1B1 | 14579113, 11076396 Closed in the default model.
MAR06197 | HCO3- [cytosol] + prostaglandin F1alpha [extracellular] + S-glutathionyl-2-4-dinitrobenzene [cytosol] → HCO3- [extracellular] + prostaglandin F1alpha [cytosol] + S-glutathionyl-2-4-dinitrobenzene [extracellular] | several | - | SLCO1B1 | 14579113, 11076396 Closed in the default model.
MAR06198 | HCO3- [cytosol] + prostaglandin F1alpha [extracellular] + S-glutathionyl-ethacrynic acid [cytosol] → HCO3- [extracellular] + prostaglandin F1alpha [cytosol] + S-glutathionyl-ethacrynic acid [extracellular] | several | - | SLCO1B1 | 14579113, 11076396 Closed in the default model.
MAR06256 | leukotriene F4 [cytosol] → leukotriene F4 [extracellular] | several | - | SLC22A10 | 12883891, 12856180, 11023036, 1554704, 18021224, 4553030, 793184, 8725559, 8781017, 12739169 Closed in the default model.
MAR06157 | glutathionyl-leukotriene C4 [cytosol] + HCO3- [cytosol] + leukotriene F4 [extracellular] → glutathionyl-leukotriene C4 [extracellular] + HCO3- [extracellular] + leukotriene F4 [cytosol] | several | - | SLCO1B1 | 14579113, 11076396 Closed in the default model.
MAR06158 | HCO3- [cytosol] + leukotriene F4 [extracellular] + S-glutathionyl-2-4-dinitrobenzene [cytosol] → HCO3- [extracellular] + leukotriene F4 [cytosol] + S-glutathionyl-2-4-dinitrobenzene [extracellular] | several | - | SLCO1B1 | 14579113, 11076396 Closed in the default model.
MAR06159 | HCO3- [cytosol] + leukotriene F4 [extracellular] + S-glutathionyl-ethacrynic acid [cytosol] → HCO3- [extracellular] + leukotriene F4 [cytosol] + S-glutathionyl-ethacrynic acid [extracellular] | several | - | SLCO1B1 | 14579113, 11076396 Closed in the default model.
MAR06262 | prostaglandin B2 [cytosol] → prostaglandin B2 [extracellular] | several | - | SLC22A10 | 12883891, 12856180, 11023036, 1554704, 18021224, 4553030, 793184, 8725559, 8781017, 12739169 Closed in the default model.
MAR06172 | glutathionyl-leukotriene C4 [cytosol] + HCO3- [cytosol] + prostaglandin B2 [extracellular] → glutathionyl-leukotriene C4 [extracellular] + HCO3- [extracellular] + prostaglandin B2 [cytosol] | several | - | SLCO1B1 | 14579113, 11076396 Closed in the default model.
MAR06173 | HCO3- [cytosol] + prostaglandin B2 [extracellular] + S-glutathionyl-2-4-dinitrobenzene [cytosol] → HCO3- [extracellular] + prostaglandin B2 [cytosol] + S-glutathionyl-2-4-dinitrobenzene [extracellular] | several | - | SLCO1B1 | 14579113, 11076396 Closed in the default model.
MAR06227 | GSH [cytosol] + HCO3- [cytosol] + prostaglandin B2 [extracellular] → GSH [extracellular] + HCO3- [extracellular] + prostaglandin B2 [cytosol] | several | - | SLCO2A1 | 11076394, 11076396, 14579113 Closed in the default model.
MAR05443 | ATP [cytosol] + glutathionyl-leukotriene C4 [cytosol] + H2O [cytosol] → ADP [cytosol] + glutathionyl-leukotriene C4 [extracellular] + H+ [cytosol] + Pi [cytosol] | several | - | ABCC5 | - Closed in the default model.
MAR06123 | arachidonate [extracellular] + glutathionyl-leukotriene C4 [cytosol] + HCO3- [cytosol] → arachidonate [cytosol] + glutathionyl-leukotriene C4 [extracellular] + HCO3- [extracellular] | several | - | SLCO1B1 | 14579113, 11076396 Closed in the default model.
MAR00411 | arachidonate [cytosol] + ATP [cytosol] + H2O [cytosol] → ADP [cytosol] + arachidonate [extracellular] + H+ [cytosol] + Pi [cytosol] | several | - | ABCA1 | 16858612 Closed in the default model.
MAR00408 | arachidonate [extracellular] → arachidonate [cytosol] | several | - | SLC27A6 or FABP3 or SLC27A1 or CD36 or SLC27A3 or FABP2 or FABP1 or FABP7 or FABP5 or SLC27A4 or FABP6 or FABP4 or FABP12 or FABP9 | 12883891, 12856180, 11023036, 1554704, 18021224, 4553030, 793184, 8725559, 8781017, 12739169 Closed in the default model.
MAR00984 | arachidonate [cytosol] → arachidonate [nucleus] | several | - | - | - Closed in the default model.
MAR00078: Intracellular Transport | arachidonate [cytosol] → arachidonate [endoplasmic reticulum] | several | - | - | - Closed in the default model.
MAR02424: ATP-Binding Cassette (ABC) Tcdb:3.A.1.203.3 | arachidonate [cytosol] + ATP [cytosol] + H2O [cytosol] → ADP [cytosol] + arachidonate [peroxisome] + H+ [cytosol] + Pi [cytosol] | several | - | ABCD1 | 18619829
MAR06124 | arachidonate [extracellular] + HCO3- [cytosol] + S-glutathionyl-2-4-dinitrobenzene [cytosol] → arachidonate [cytosol] + HCO3- [extracellular] + S-glutathionyl-2-4-dinitrobenzene [extracellular] | several | - | SLCO1B1 | 14579113, 11076396 Closed in the default model.
MAR06125 | arachidonate [extracellular] + HCO3- [cytosol] + S-glutathionyl-ethacrynic acid [cytosol] → arachidonate [cytosol] + HCO3- [extracellular] + S-glutathionyl-ethacrynic acid [extracellular] | several | - | SLCO1B1 | 14579113, 11076396 Closed in the default model.
MAR06218 | arachidonate [extracellular] + GSH [cytosol] + HCO3- [cytosol] → arachidonate [cytosol] + GSH [extracellular] + HCO3- [extracellular] | several | - | SLCO2A1 | 11076394, 11076396, 14579113 Closed in the default model.
MAR08943 | arachidonate [extracellular] + Na+ [extracellular] → arachidonate [cytosol] + Na+ [cytosol] | several | 6.2.1.- | SLC27A6 or SLC27A1 or SLC27A3 or SLC27A4 | - Closed in the default model.
MAR09870: Arachidonate (N-C18:1) Transport by FATP | arachidonate [extracellular] + ATP [cytosol] + CoA [cytosol] → AMP [cytosol] + arachidonyl-CoA [cytosol] + PPi [cytosol] | several | - | SLC27A1 or SLC27A4 | -
MAR03014 | arachidonyl-CoA [cytosol] + ATP [cytosol] + H2O [cytosol] → ADP [cytosol] + arachidonyl-CoA [peroxisome] + H+ [cytosol] + Pi [cytosol] | several | - | IDH3G or PDZD4 or ABCD1 or SLC6A8 or PNCK or DUSP9 or SSR4 or SRPK3 or BCAP31 or PLXNB3 or L1CAM | 18619829 Closed in the default model.
MAR00077: Fatty Acid Intracellular Transport | arachidonyl-CoA [cytosol] → arachidonyl-CoA [peroxisome] | several | 2.3.1.21 | - | - Closed in the default model.
MAR06126 | glutathionyl-leukotriene C4 [cytosol] + HCO3- [cytosol] + leukotriene C4 [extracellular] → glutathionyl-leukotriene C4 [extracellular] + HCO3- [extracellular] + leukotriene C4 [cytosol] | several | - | SLCO1B1 | 14579113, 11076396 Closed in the default model.
MAR01082 | leukotriene C4 [cytosol] → leukotriene C4 [extracellular] | several | - | ABCC1 | 2753893, 10064732 Closed in the default model.
MAR06127 | HCO3- [cytosol] + leukotriene C4 [extracellular] + S-glutathionyl-2-4-dinitrobenzene [cytosol] → HCO3- [extracellular] + leukotriene C4 [cytosol] + S-glutathionyl-2-4-dinitrobenzene [extracellular] | several | - | SLCO1B1 | 14579113, 11076396 Closed in the default model.
MAR06128 | HCO3- [cytosol] + leukotriene C4 [extracellular] + S-glutathionyl-ethacrynic acid [cytosol] → HCO3- [extracellular] + leukotriene C4 [cytosol] + S-glutathionyl-ethacrynic acid [extracellular] | several | - | SLCO1B1 | 14579113, 11076396 Closed in the default model.
MAR08551 | HCO3- [cytosol] + leukotriene C4 [extracellular] → HCO3- [extracellular] + leukotriene C4 [cytosol] | several | - | SLCO1B3 or SLCO1B1 | - Closed in the default model.
MAR09893: Leukotriene Transport by ABCa8 | ATP [cytosol] + H2O [cytosol] + leukotriene C4 [extracellular] → ADP [cytosol] + H+ [cytosol] + leukotriene C4 [cytosol] + Pi [cytosol] | several | - | ABCA8 | - Closed in the default model.
MAR06130 | estrone 3-sulfate [extracellular] + glutathionyl-leukotriene C4 [cytosol] + HCO3- [cytosol] → estrone 3-sulfate [cytosol] + glutathionyl-leukotriene C4 [extracellular] + HCO3- [extracellular] | several | - | SLCO1B1 | 14579113, 11076396 Closed in the default model.
MAR07944 | estrone 3-sulfate [cytosol] → estrone 3-sulfate [endoplasmic reticulum] | several | - | - | - Closed in the default model.
MAR09880: Estrone-Sulphate Transport by ABCa11 | ATP [cytosol] + estrone 3-sulfate [cytosol] + H2O [cytosol] → ADP [cytosol] + estrone 3-sulfate [extracellular] + H+ [cytosol] + Pi [cytosol] | several | - | ABCC11 | - Closed in the default model.
MAR06129 | estrone 3-sulfate [extracellular] + HCO3- [cytosol] → estrone 3-sulfate [cytosol] + HCO3- [extracellular] | several | - | SLCO1A2 or SLCO4A1 or SLCO1B3 or SLCO1B1 or SLCO2B1 or SLCO1C1 or SLCO3A1 | - Closed in the default model.
MAR06131 | estrone 3-sulfate [extracellular] + HCO3- [cytosol] + S-glutathionyl-2-4-dinitrobenzene [cytosol] → estrone 3-sulfate [cytosol] + HCO3- [extracellular] + S-glutathionyl-2-4-dinitrobenzene [extracellular] | several | - | SLCO1B1 | 14579113, 11076396 Closed in the default model.
MAR06132 | estrone 3-sulfate [extracellular] + HCO3- [cytosol] + S-glutathionyl-ethacrynic acid [cytosol] → estrone 3-sulfate [cytosol] + HCO3- [extracellular] + S-glutathionyl-ethacrynic acid [extracellular] | several | - | SLCO1B1 | 14579113, 11076396 Closed in the default model.
MAR06248 | estrone 3-sulfate [extracellular] → estrone 3-sulfate [cytosol] | several | - | SLCO2B1 | 12883891, 12856180, 11023036, 1554704, 18021224, 4553030, 793184, 8725559, 8781017, 12739169
MAR07946 | estrone 3-sulfate [extracellular] + 2 Na+ [extracellular] → estrone 3-sulfate [cytosol] + 2 Na+ [cytosol] | several | - | SLC10A1 or SLC10A2 | - Closed in the default model.
MAR09881: Estrone-Sulphate Transport by ABCa8 | ATP [cytosol] + estrone 3-sulfate [extracellular] + H2O [cytosol] → ADP [cytosol] + estrone 3-sulfate [cytosol] + H+ [cytosol] + Pi [cytosol] | several | - | ABCA8 | - Closed in the default model.
MAR06139 | glutathionyl-leukotriene C4 [cytosol] + HCO3- [cytosol] + LTD4 [extracellular] → glutathionyl-leukotriene C4 [extracellular] + HCO3- [extracellular] + LTD4 [cytosol] | several | - | SLCO1B1 | 14579113, 11076396 Closed in the default model.
MAR06251 | LTD4 [cytosol] → LTD4 [extracellular] | several | - | - | 12883891, 12856180, 11023036, 1554704, 18021224, 4553030, 793184, 8725559, 8781017, 12739169 Closed in the default model.
MAR06140 | HCO3- [cytosol] + LTD4 [extracellular] + S-glutathionyl-2-4-dinitrobenzene [cytosol] → HCO3- [extracellular] + LTD4 [cytosol] + S-glutathionyl-2-4-dinitrobenzene [extracellular] | several | - | SLCO1B1 | 14579113, 11076396 Closed in the default model.
MAR08553 | LTD4 [cytosol] → LTD4 [endoplasmic reticulum] | several | - | - | - Closed in the default model.
MAR06219 | GSH [cytosol] + HCO3- [cytosol] + LTD4 [extracellular] → GSH [extracellular] + HCO3- [extracellular] + LTD4 [cytosol] | several | - | SLCO2A1 | 11076394, 11076396, 14579113 Closed in the default model.
MAR06148 | glutathionyl-leukotriene C4 [cytosol] + HCO3- [cytosol] + leukotriene A4 [extracellular] → glutathionyl-leukotriene C4 [extracellular] + HCO3- [extracellular] + leukotriene A4 [cytosol] | several | - | SLCO1B1 | 14579113, 11076396 Closed in the default model.
MAR06254 | leukotriene A4 [cytosol] ⇌ leukotriene A4 [extracellular] | several | - | SLC22A10 | 12883891, 12856180, 11023036, 1554704, 18021224, 4553030, 793184, 8725559, 8781017, 12739169
MAR06149 | HCO3- [cytosol] + leukotriene A4 [extracellular] + S-glutathionyl-2-4-dinitrobenzene [cytosol] → HCO3- [extracellular] + leukotriene A4 [cytosol] + S-glutathionyl-2-4-dinitrobenzene [extracellular] | several | - | SLCO1B1 | 14579113, 11076396 Closed in the default model.
MAR01094 | leukotriene A4 [cytosol] ⇌ leukotriene A4 [nucleus] | several | - | - | -
MAR08914 | leukotriene A4 [cytosol] → leukotriene A4 [endoplasmic reticulum] | several | - | - | - Closed in the default model.
MAR06150 | HCO3- [cytosol] + leukotriene A4 [extracellular] + S-glutathionyl-ethacrynic acid [cytosol] → HCO3- [extracellular] + leukotriene A4 [cytosol] + S-glutathionyl-ethacrynic acid [extracellular] | several | - | SLCO1B1 | 14579113, 11076396 Closed in the default model.
MAR06221 | GSH [cytosol] + HCO3- [cytosol] + leukotriene A4 [extracellular] → GSH [extracellular] + HCO3- [extracellular] + leukotriene A4 [cytosol] | several | - | SLCO2A1 | 11076394, 11076396, 14579113 Closed in the default model.
MAR06151 | glutathionyl-leukotriene C4 [cytosol] + HCO3- [cytosol] + leukotriene B4 [extracellular] → glutathionyl-leukotriene C4 [extracellular] + HCO3- [extracellular] + leukotriene B4 [cytosol] | several | - | SLCO1B1 | 14579113, 11076396 Closed in the default model.
MAR06255 | leukotriene B4 [cytosol] ⇌ leukotriene B4 [extracellular] | several | - | SLC22A10 | 12883891, 12856180, 11023036, 1554704, 18021224, 4553030, 793184, 8725559, 8781017, 12739169
MAR06152 | HCO3- [cytosol] + leukotriene B4 [extracellular] + S-glutathionyl-2-4-dinitrobenzene [cytosol] → HCO3- [extracellular] + leukotriene B4 [cytosol] + S-glutathionyl-2-4-dinitrobenzene [extracellular] | several | - | SLCO1B1 | 14579113, 11076396 Closed in the default model.
MAR01104 | leukotriene B4 [cytosol] ⇌ leukotriene B4 [peroxisome] | several | - | - | -
MAR08915 | leukotriene B4 [cytosol] ⇌ leukotriene B4 [endoplasmic reticulum] | several | - | - | -
MAR06153 | HCO3- [cytosol] + leukotriene B4 [extracellular] + S-glutathionyl-ethacrynic acid [cytosol] → HCO3- [extracellular] + leukotriene B4 [cytosol] + S-glutathionyl-ethacrynic acid [extracellular] | several | - | SLCO1B1 | 14579113, 11076396 Closed in the default model.
MAR06222 | GSH [cytosol] + HCO3- [cytosol] + leukotriene B4 [extracellular] → GSH [extracellular] + HCO3- [extracellular] + leukotriene B4 [cytosol] | several | - | SLCO2A1 | 11076394, 11076396, 14579113 Closed in the default model.
MAR06163 | glutathionyl-leukotriene C4 [cytosol] + HCO3- [cytosol] + prostaglandin A1 [extracellular] → glutathionyl-leukotriene C4 [extracellular] + HCO3- [extracellular] + prostaglandin A1 [cytosol] | several | - | SLCO1B1 | 14579113, 11076396 Closed in the default model.
MAR06259 | prostaglandin A1 [cytosol] ⇌ prostaglandin A1 [extracellular] | several | - | SLC22A10 | 12883891, 12856180, 11023036, 1554704, 18021224, 4553030, 793184, 8725559, 8781017, 12739169
MAR06164 | HCO3- [cytosol] + prostaglandin A1 [extracellular] + S-glutathionyl-2-4-dinitrobenzene [cytosol] → HCO3- [extracellular] + prostaglandin A1 [cytosol] + S-glutathionyl-2-4-dinitrobenzene [extracellular] | several | - | SLCO1B1 | 14579113, 11076396 Closed in the default model.
MAR06165 | HCO3- [cytosol] + prostaglandin A1 [extracellular] + S-glutathionyl-ethacrynic acid [cytosol] → HCO3- [extracellular] + prostaglandin A1 [cytosol] + S-glutathionyl-ethacrynic acid [extracellular] | several | - | SLCO1B1 | 14579113, 11076396 Closed in the default model.
MAR06224 | GSH [cytosol] + HCO3- [cytosol] + prostaglandin A1 [extracellular] → GSH [extracellular] + HCO3- [extracellular] + prostaglandin A1 [cytosol] | several | - | SLCO2A1 | 11076394, 11076396, 14579113 Closed in the default model.
MAR06169 | glutathionyl-leukotriene C4 [cytosol] + HCO3- [cytosol] + prostaglandin B1 [extracellular] → glutathionyl-leukotriene C4 [extracellular] + HCO3- [extracellular] + prostaglandin B1 [cytosol] | several | - | SLCO1B1 | 14579113, 11076396 Closed in the default model.
MAR06261 | prostaglandin B1 [cytosol] → prostaglandin B1 [extracellular] | several | - | SLC22A10 | 12883891, 12856180, 11023036, 1554704, 18021224, 4553030, 793184, 8725559, 8781017, 12739169 Closed in the default model.
MAR06170 | HCO3- [cytosol] + prostaglandin B1 [extracellular] + S-glutathionyl-2-4-dinitrobenzene [cytosol] → HCO3- [extracellular] + prostaglandin B1 [cytosol] + S-glutathionyl-2-4-dinitrobenzene [extracellular] | several | - | SLCO1B1 | 14579113, 11076396 Closed in the default model.
MAR06171 | HCO3- [cytosol] + prostaglandin B1 [extracellular] + S-glutathionyl-ethacrynic acid [cytosol] → HCO3- [extracellular] + prostaglandin B1 [cytosol] + S-glutathionyl-ethacrynic acid [extracellular] | several | - | SLCO1B1 | 14579113, 11076396 Closed in the default model.
MAR06226 | GSH [cytosol] + HCO3- [cytosol] + prostaglandin B1 [extracellular] → GSH [extracellular] + HCO3- [extracellular] + prostaglandin B1 [cytosol] | several | - | SLCO2A1 | 11076394, 11076396, 14579113 Closed in the default model.
MAR06175 | glutathionyl-leukotriene C4 [cytosol] + HCO3- [cytosol] + prostaglandin C1 [extracellular] → glutathionyl-leukotriene C4 [extracellular] + HCO3- [extracellular] + prostaglandin C1 [cytosol] | several | - | SLCO1B1 | 14579113, 11076396 Closed in the default model.
MAR06263 | prostaglandin C1 [cytosol] → prostaglandin C1 [extracellular] | several | - | SLC22A10 | 12883891, 12856180, 11023036, 1554704, 18021224, 4553030, 793184, 8725559, 8781017, 12739169 Closed in the default model.
MAR06176 | HCO3- [cytosol] + prostaglandin C1 [extracellular] + S-glutathionyl-2-4-dinitrobenzene [cytosol] → HCO3- [extracellular] + prostaglandin C1 [cytosol] + S-glutathionyl-2-4-dinitrobenzene [extracellular] | several | - | SLCO1B1 | 14579113, 11076396 Closed in the default model.
MAR06177 | HCO3- [cytosol] + prostaglandin C1 [extracellular] + S-glutathionyl-ethacrynic acid [cytosol] → HCO3- [extracellular] + prostaglandin C1 [cytosol] + S-glutathionyl-ethacrynic acid [extracellular] | several | - | SLCO1B1 | 14579113, 11076396 Closed in the default model.
MAR06228 | GSH [cytosol] + HCO3- [cytosol] + prostaglandin C1 [extracellular] → GSH [extracellular] + HCO3- [extracellular] + prostaglandin C1 [cytosol] | several | - | SLCO2A1 | 11076394, 11076396, 14579113 Closed in the default model.
MAR06178 | glutathionyl-leukotriene C4 [cytosol] + HCO3- [cytosol] + prostaglandin C2 [extracellular] → glutathionyl-leukotriene C4 [extracellular] + HCO3- [extracellular] + prostaglandin C2 [cytosol] | several | - | SLCO1B1 | 14579113, 11076396 Closed in the default model.
MAR06264 | prostaglandin C2 [cytosol] → prostaglandin C2 [extracellular] | several | - | SLC22A10 | 12883891, 12856180, 11023036, 1554704, 18021224, 4553030, 793184, 8725559, 8781017, 12739169 Closed in the default model.
MAR06179 | HCO3- [cytosol] + prostaglandin C2 [extracellular] + S-glutathionyl-2-4-dinitrobenzene [cytosol] → HCO3- [extracellular] + prostaglandin C2 [cytosol] + S-glutathionyl-2-4-dinitrobenzene [extracellular] | several | - | SLCO1B1 | 14579113, 11076396 Closed in the default model.
MAR06180 | HCO3- [cytosol] + prostaglandin C2 [extracellular] + S-glutathionyl-ethacrynic acid [cytosol] → HCO3- [extracellular] + prostaglandin C2 [cytosol] + S-glutathionyl-ethacrynic acid [extracellular] | several | - | SLCO1B1 | 14579113, 11076396 Closed in the default model.
MAR06229 | GSH [cytosol] + HCO3- [cytosol] + prostaglandin C2 [extracellular] → GSH [extracellular] + HCO3- [extracellular] + prostaglandin C2 [cytosol] | several | - | SLCO2A1 | 11076394, 11076396, 14579113 Closed in the default model.
MAR06181 | glutathionyl-leukotriene C4 [cytosol] + HCO3- [cytosol] + prostaglandin D1 [extracellular] → glutathionyl-leukotriene C4 [extracellular] + HCO3- [extracellular] + prostaglandin D1 [cytosol] | several | - | SLCO1B1 | 14579113, 11076396 Closed in the default model.
MAR06265 | prostaglandin D1 [cytosol] → prostaglandin D1 [extracellular] | several | - | SLC22A10 | 12883891, 12856180, 11023036, 1554704, 18021224, 4553030, 793184, 8725559, 8781017, 12739169 Closed in the default model.
MAR06182 | HCO3- [cytosol] + prostaglandin D1 [extracellular] + S-glutathionyl-2-4-dinitrobenzene [cytosol] → HCO3- [extracellular] + prostaglandin D1 [cytosol] + S-glutathionyl-2-4-dinitrobenzene [extracellular] | several | - | SLCO1B1 | 14579113, 11076396 Closed in the default model.
MAR06183 | HCO3- [cytosol] + prostaglandin D1 [extracellular] + S-glutathionyl-ethacrynic acid [cytosol] → HCO3- [extracellular] + prostaglandin D1 [cytosol] + S-glutathionyl-ethacrynic acid [extracellular] | several | - | SLCO1B1 | 14579113, 11076396 Closed in the default model.
MAR06230 | GSH [cytosol] + HCO3- [cytosol] + prostaglandin D1 [extracellular] → GSH [extracellular] + HCO3- [extracellular] + prostaglandin D1 [cytosol] | several | - | SLCO2A1 | 11076394, 11076396, 14579113 Closed in the default model.
MAR06184 | glutathionyl-leukotriene C4 [cytosol] + HCO3- [cytosol] + prostaglandin D2 [extracellular] → glutathionyl-leukotriene C4 [extracellular] + HCO3- [extracellular] + prostaglandin D2 [cytosol] | several | - | SLCO1B1 | 14579113, 11076396 Closed in the default model.
MAR01331 | prostaglandin D2 [cytosol] ⇌ prostaglandin D2 [endoplasmic reticulum] | several | - | - | -
MAR06187 | glutathionyl-leukotriene C4 [cytosol] + HCO3- [cytosol] + prostaglandin D3 [extracellular] → glutathionyl-leukotriene C4 [extracellular] + HCO3- [extracellular] + prostaglandin D3 [cytosol] | several | - | SLCO1B1 | 14579113, 11076396 Closed in the default model.
MAR06267 | prostaglandin D3 [cytosol] → prostaglandin D3 [extracellular] | several | - | SLC22A10 | 12883891, 12856180, 11023036, 1554704, 18021224, 4553030, 793184, 8725559, 8781017, 12739169 Closed in the default model.
MAR06188 | HCO3- [cytosol] + prostaglandin D3 [extracellular] + S-glutathionyl-2-4-dinitrobenzene [cytosol] → HCO3- [extracellular] + prostaglandin D3 [cytosol] + S-glutathionyl-2-4-dinitrobenzene [extracellular] | several | - | SLCO1B1 | 14579113, 11076396 Closed in the default model.
MAR06189 | HCO3- [cytosol] + prostaglandin D3 [extracellular] + S-glutathionyl-ethacrynic acid [cytosol] → HCO3- [extracellular] + prostaglandin D3 [cytosol] + S-glutathionyl-ethacrynic acid [extracellular] | several | - | SLCO1B1 | 14579113, 11076396 Closed in the default model.
MAR06232 | GSH [cytosol] + HCO3- [cytosol] + prostaglandin D3 [extracellular] → GSH [extracellular] + HCO3- [extracellular] + prostaglandin D3 [cytosol] | several | - | SLCO2A1 | 11076394, 11076396, 14579113 Closed in the default model.
MAR06190 | glutathionyl-leukotriene C4 [cytosol] + HCO3- [cytosol] + prostaglandin E1 [extracellular] → glutathionyl-leukotriene C4 [extracellular] + HCO3- [extracellular] + prostaglandin E1 [cytosol] | several | - | SLCO1B1 | 14579113, 11076396 Closed in the default model.
MAR08934 | ATP [cytosol] + H2O [cytosol] + prostaglandin E1 [cytosol] → ADP [cytosol] + H+ [cytosol] + Pi [cytosol] + prostaglandin E1 [extracellular] | several | - | ABCC4 | - Closed in the default model.
MAR06191 | HCO3- [cytosol] + prostaglandin E1 [extracellular] + S-glutathionyl-2-4-dinitrobenzene [cytosol] → HCO3- [extracellular] + prostaglandin E1 [cytosol] + S-glutathionyl-2-4-dinitrobenzene [extracellular] | several | - | SLCO1B1 | 14579113, 11076396 Closed in the default model.
MAR06192 | HCO3- [cytosol] + prostaglandin E1 [extracellular] + S-glutathionyl-ethacrynic acid [cytosol] → HCO3- [extracellular] + prostaglandin E1 [cytosol] + S-glutathionyl-ethacrynic acid [extracellular] | several | - | SLCO1B1 | 14579113, 11076396 Closed in the default model.
MAR06233 | GSH [cytosol] + HCO3- [cytosol] + prostaglandin E1 [extracellular] → GSH [extracellular] + HCO3- [extracellular] + prostaglandin E1 [cytosol] | several | - | SLCO2A1 | 11076394, 11076396, 14579113 Closed in the default model.
MAR06268 | prostaglandin E1 [extracellular] → prostaglandin E1 [cytosol] | several | - | SLCO2A1 or SLCO3A1 | 12883891, 12856180, 11023036, 1554704, 18021224, 4553030, 793184, 8725559, 8781017, 12739169
MAR08933 | HCO3- [cytosol] + prostaglandin E1 [extracellular] → HCO3- [extracellular] + prostaglandin E1 [cytosol] | several | - | SLCO2A1 | - Closed in the default model.
MAR06199 | glutathionyl-leukotriene C4 [cytosol] + HCO3- [cytosol] + prostaglandin F2alpha [extracellular] → glutathionyl-leukotriene C4 [extracellular] + HCO3- [extracellular] + prostaglandin F2alpha [cytosol] | several | - | SLCO1B1 | 14579113, 11076396 Closed in the default model.
MAR06202 | glutathionyl-leukotriene C4 [cytosol] + HCO3- [cytosol] + prostaglandin F2beta [extracellular] → glutathionyl-leukotriene C4 [extracellular] + HCO3- [extracellular] + prostaglandin F2beta [cytosol] | several | - | SLCO1B1 | 14579113, 11076396 Closed in the default model.
MAR06271 | prostaglandin F2beta [cytosol] → prostaglandin F2beta [extracellular] | several | - | SLC22A10 | 12883891, 12856180, 11023036, 1554704, 18021224, 4553030, 793184, 8725559, 8781017, 12739169 Closed in the default model.
MAR06203 | HCO3- [cytosol] + prostaglandin F2beta [extracellular] + S-glutathionyl-2-4-dinitrobenzene [cytosol] → HCO3- [extracellular] + prostaglandin F2beta [cytosol] + S-glutathionyl-2-4-dinitrobenzene [extracellular] | several | - | SLCO1B1 | 14579113, 11076396 Closed in the default model.
MAR06204 | HCO3- [cytosol] + prostaglandin F2beta [extracellular] + S-glutathionyl-ethacrynic acid [cytosol] → HCO3- [extracellular] + prostaglandin F2beta [cytosol] + S-glutathionyl-ethacrynic acid [extracellular] | several | - | SLCO1B1 | 14579113, 11076396 Closed in the default model.
MAR06237 | GSH [cytosol] + HCO3- [cytosol] + prostaglandin F2beta [extracellular] → GSH [extracellular] + HCO3- [extracellular] + prostaglandin F2beta [cytosol] | several | - | SLCO2A1 | 11076394, 11076396, 14579113 Closed in the default model.
MAR06205 | glutathionyl-leukotriene C4 [cytosol] + HCO3- [cytosol] + prostaglandin G2 [extracellular] → glutathionyl-leukotriene C4 [extracellular] + HCO3- [extracellular] + prostaglandin G2 [cytosol] | several | - | SLCO1B1 | 14579113, 11076396 Closed in the default model.
MAR06272 | prostaglandin G2 [cytosol] → prostaglandin G2 [extracellular] | several | - | SLC22A10 | 12883891, 12856180, 11023036, 1554704, 18021224, 4553030, 793184, 8725559, 8781017, 12739169 Closed in the default model.
MAR06206 | HCO3- [cytosol] + prostaglandin G2 [extracellular] + S-glutathionyl-2-4-dinitrobenzene [cytosol] → HCO3- [extracellular] + prostaglandin G2 [cytosol] + S-glutathionyl-2-4-dinitrobenzene [extracellular] | several | - | SLCO1B1 | 14579113, 11076396 Closed in the default model.
MAR01306 | prostaglandin G2 [cytosol] → prostaglandin G2 [endoplasmic reticulum] | several | - | - | - Closed in the default model.
MAR06207 | HCO3- [cytosol] + prostaglandin G2 [extracellular] + S-glutathionyl-ethacrynic acid [cytosol] → HCO3- [extracellular] + prostaglandin G2 [cytosol] + S-glutathionyl-ethacrynic acid [extracellular] | several | - | SLCO1B1 | 14579113, 11076396 Closed in the default model.
MAR06238 | GSH [cytosol] + HCO3- [cytosol] + prostaglandin G2 [extracellular] → GSH [extracellular] + HCO3- [extracellular] + prostaglandin G2 [cytosol] | several | - | SLCO2A1 | 11076394, 11076396, 14579113 Closed in the default model.
MAR06208 | glutathionyl-leukotriene C4 [cytosol] + HCO3- [cytosol] + prostaglandin H2 [extracellular] → glutathionyl-leukotriene C4 [extracellular] + HCO3- [extracellular] + prostaglandin H2 [cytosol] | several | - | SLCO1B1 | 14579113, 11076396 Closed in the default model.
MAR06273 | prostaglandin H2 [cytosol] → prostaglandin H2 [extracellular] | several | - | SLC22A10 | 12883891, 12856180, 11023036, 1554704, 18021224, 4553030, 793184, 8725559, 8781017, 12739169 Closed in the default model.
MAR06209 | HCO3- [cytosol] + prostaglandin H2 [extracellular] + S-glutathionyl-2-4-dinitrobenzene [cytosol] → HCO3- [extracellular] + prostaglandin H2 [cytosol] + S-glutathionyl-2-4-dinitrobenzene [extracellular] | several | - | SLCO1B1 | 14579113, 11076396 Closed in the default model.
MAR01311 | prostaglandin H2 [cytosol] → prostaglandin H2 [endoplasmic reticulum] | several | - | - | - Closed in the default model.
MAR06210 | HCO3- [cytosol] + prostaglandin H2 [extracellular] + S-glutathionyl-ethacrynic acid [cytosol] → HCO3- [extracellular] + prostaglandin H2 [cytosol] + S-glutathionyl-ethacrynic acid [extracellular] | several | - | SLCO1B1 | 14579113, 11076396 Closed in the default model.
MAR06239 | GSH [cytosol] + HCO3- [cytosol] + prostaglandin H2 [extracellular] → GSH [extracellular] + HCO3- [extracellular] + prostaglandin H2 [cytosol] | several | - | SLCO2A1 | 11076394, 11076396, 14579113 Closed in the default model.
MAR08936 | HCO3- [cytosol] + prostaglandin H2 [extracellular] → HCO3- [extracellular] + prostaglandin H2 [cytosol] | several | - | SLCO2A1 | - Closed in the default model.
MAR06211 | glutathionyl-leukotriene C4 [cytosol] + HCO3- [cytosol] + prostaglandin I2 [extracellular] → glutathionyl-leukotriene C4 [extracellular] + HCO3- [extracellular] + prostaglandin I2 [cytosol] | several | - | SLCO1B1 | 14579113, 11076396 Closed in the default model.
MAR06274 | prostaglandin I2 [cytosol] → prostaglandin I2 [extracellular] | several | - | SLC22A10 | 12883891, 12856180, 11023036, 1554704, 18021224, 4553030, 793184, 8725559, 8781017, 12739169 Closed in the default model.
MAR06212 | HCO3- [cytosol] + prostaglandin I2 [extracellular] + S-glutathionyl-2-4-dinitrobenzene [cytosol] → HCO3- [extracellular] + prostaglandin I2 [cytosol] + S-glutathionyl-2-4-dinitrobenzene [extracellular] | several | - | SLCO1B1 | 14579113, 11076396 Closed in the default model.
MAR01309 | prostaglandin I2 [cytosol] → prostaglandin I2 [endoplasmic reticulum] | several | - | - | - Closed in the default model.
MAR10395: Formation of Prostaglandin I2 | prostaglandin I2 → 15-Keto-Prostaglandin F2A | cytosol | - | - | 21962087 Closed in the default model.
MAR06213 | HCO3- [cytosol] + prostaglandin I2 [extracellular] + S-glutathionyl-ethacrynic acid [cytosol] → HCO3- [extracellular] + prostaglandin I2 [cytosol] + S-glutathionyl-ethacrynic acid [extracellular] | several | - | SLCO1B1 | 14579113, 11076396 Closed in the default model.
MAR06240 | GSH [cytosol] + HCO3- [cytosol] + prostaglandin I2 [extracellular] → GSH [extracellular] + HCO3- [extracellular] + prostaglandin I2 [cytosol] | several | - | SLCO2A1 | 11076394, 11076396, 14579113 Closed in the default model.
MAR08937 | HCO3- [cytosol] + prostaglandin I2 [extracellular] → HCO3- [extracellular] + prostaglandin I2 [cytosol] | several | - | - | - Closed in the default model.
MAR02390: Resistance-Nodulation-Cell Division (Rnd) Tcdb:2.A.60.1.14 | glutathionyl-leukotriene C4 [cytosol] + HCO3- [cytosol] + Chenodeoxycholate [extracellular] → glutathionyl-leukotriene C4 [extracellular] + HCO3- [extracellular] + Chenodeoxycholate [cytosol] | several | - | SLCO1A2 | 11076394, 11076396, 14579113
MAR02276: ATP-Binding Cassette (ABC) Tcdb:3.A.1.208.2 | ATP [cytosol] + H2O [cytosol] + Chenodeoxycholate [cytosol] → ADP [cytosol] + H+ [cytosol] + Pi [cytosol] + Chenodeoxycholate [extracellular] | several | - | ABCC2 | 14716480, 15209530, 15297262 Closed in the default model.
MAR02384: Glycoside-Pentoside-Hexuronide (Gph):Cation Symporter Tcdb:2.A.28.1.1 | 2 Na+ [extracellular] + Chenodeoxycholate [extracellular] → 2 Na+ [cytosol] + Chenodeoxycholate [cytosol] | several | - | SLC10A1 | 11076396, 11819755, 17404808, 6384004 Closed in the default model.
MAR02277: Facilitated Diffusion | Chenodeoxycholate [cytosol] → Chenodeoxycholate [endoplasmic reticulum] | several | - | - | 15975683 Closed in the default model.
MAR10447: Formation of Sulfochenodeoxycholate | PAPS + Chenodeoxycholate → H+ + PAP + sulfochenodeoxycholate | cytosol | - | SULT2A1 | 19131563, 16949895 Closed in the default model.
MAR02392: Resistance-Nodulation-Cell Division (Rnd) Tcdb:2.A.60.1.14 | HCO3- [cytosol] + S-glutathionyl-2-4-dinitrobenzene [cytosol] + Chenodeoxycholate [extracellular] → HCO3- [extracellular] + S-glutathionyl-2-4-dinitrobenzene [extracellular] + Chenodeoxycholate [cytosol] | several | - | SLCO1A2 | 11076394, 11076396, 14579113 Closed in the default model.
MAR02394: Resistance-Nodulation-Cell Division (Rnd) Tcdb:2.A.60.1.14 | HCO3- [cytosol] + S-glutathionyl-ethacrynic acid [cytosol] + Chenodeoxycholate [extracellular] → HCO3- [extracellular] + S-glutathionyl-ethacrynic acid [extracellular] + Chenodeoxycholate [cytosol] | several | - | SLCO1A2 | 11076394, 11076396, 14579113 Closed in the default model.
MAR02396: Resistance-Nodulation-Cell Division (Rnd) Tcdb:2.A.60.1.5 | glutathionyl-leukotriene C4 [cytosol] + HCO3- [cytosol] + 10-HETE [extracellular] → 10-HETE [cytosol] + glutathionyl-leukotriene C4 [extracellular] + HCO3- [extracellular] | several | - | SLCO1B1 | 11076396, 14579113 Closed in the default model.
MAR10409: Transport of W-Hydroxyl Arachidonic Acid, Active Transport | 10-HETE [cytosol] + ATP [cytosol] + H2O [cytosol] → ADP [cytosol] + H+ [cytosol] + Pi [cytosol] + 10-HETE [extracellular] | several | - | - | 24653705, 9831619, 5555776, 23104810 Closed in the default model.
MAR02398: Resistance-Nodulation-Cell Division (Rnd) Tcdb:2.A.60.1.5 | HCO3- [cytosol] + S-glutathionyl-2-4-dinitrobenzene [cytosol] + 10-HETE [extracellular] → 10-HETE [cytosol] + HCO3- [extracellular] + S-glutathionyl-2-4-dinitrobenzene [extracellular] | several | - | SLCO1B1 | 11076396, 14579113 Closed in the default model.